One subsystem of NT5024 (franciscozorrilla/melanie_screen_GEMs), a genome-scale metabolic model of an organism or community that the file does not name: 3 reactions and 5 genes.
The model file names no subsystems; reactions are grouped by the subsystem or pathway that their identifiers have in BiGG, VMH, KEGG or MetaCyc, so a group may be only a fragment of its pathway.

1. Inorganic diphosphatase, EC 3.6.1.1
   H2O + Diphosphate → H+ + 2 Phosphate  (cytosol)
   Genes: NZ_CP089331_1_196 or NZ_CP089331_1_2155 or NZ_CP089331_1_554 or NZ_CP089331_1_891

2. Inorganic triphosphatase, EC 3.6.1.25
   H2O + Inorganic triphosphate → H+ + Phosphate + Diphosphate  (cytosol)
   Genes: NZ_CP089331_1_2155 or NZ_CP089331_1_554 or NZ_CP089331_1_891

3. Phosphoenolpyruvate carboxylase, EC 4.1.1.31
   CO2 + H2O + Phosphoenolpyruvate → H+ + Oxaloacetate + Phosphate  (cytosol)
   Genes: NZ_CP089331_1_2739

Genes: NZ_CP089331_1_196, NZ_CP089331_1_2155, NZ_CP089331_1_554, NZ_CP089331_1_891, NZ_CP089331_1_2739

Subsystem: Anaplerotic Reactions